ecModel (SysBioChalmers/EnzymeConstrained_humanModels): Cysteine and methionine metabolism
Organism: Homo sapiens
85 reactions and 33 genes.

1. (arm)
   H2O + SAH → pmet_HMR_3877  (cytosol)
   Genes: AHCY or AHCYL2 or AHCYL1

2. (No1)
   pmet_HMR_3877 [cytosol] + 4.1671e-08 prot_P23526 [extracellular] → adenosine [cytosol] + homocysteine [cytosol]
   Genes: AHCY

3. (No1)
   5-methyl-THF [cytosol] + homocysteine [cytosol] + 4.1173e-05 prot_Q99707 [extracellular] → H+ [cytosol] + methionine [cytosol] + THF [cytosol]
   Genes: MTR

4. (arm)
   ATP + H2O + methionine → pmet_HMR_3875  (cytosol)
   Genes: MAT2B or MAT2A

5. (No1)
   pmet_HMR_3875 [cytosol] + 3.1458 prot_Q9NZL9 [extracellular] → Pi [cytosol] + PPi [cytosol] + SAM [cytosol]
   Genes: MAT2B

6. (No2)
   pmet_HMR_3875 [cytosol] + 3.1458 prot_P31153 [extracellular] → Pi [cytosol] + PPi [cytosol] + SAM [cytosol]
   Genes: MAT2A

7. (reversible) (No1)
   acetate [cytosol] + methionine [cytosol] + 1.5694e-06 prot_Q03154 [extracellular] → H2O [cytosol] + N-acetylmethionine [cytosol]
   Genes: ACY1

8. (No1)
   H2O [cytosol] + N-acetylmethionine [cytosol] + 0.00012077 prot_Q03154 [extracellular] → acetate [cytosol] + methionine [cytosol]
   Genes: ACY1

9. (reversible) (arm)
   H+ + homocysteine → pmet_HMR_3920_REV  (cytosol)
   Genes: PON3 or PON2

10. (reversible) (No1)
   2.2011e-08 prot_Q15166 [extracellular] + pmet_HMR_3920_REV [cytosol] → H2O [cytosol] + homocysteine-thiolactone [cytosol]
   Genes: PON3

11. (arm)
   H2O + homocysteine-thiolactone → pmet_HMR_3920  (cytosol)
   Genes: PON3 or PON2

12. (No1)
   pmet_HMR_3920 [cytosol] + 2.2011e-08 prot_Q15166 [extracellular] → H+ [cytosol] + homocysteine [cytosol]
   Genes: PON3

13. (No2)
   pmet_HMR_3920 [cytosol] + 5.8137e-08 prot_Q15165 [extracellular] → H+ [cytosol] + homocysteine [cytosol]
   Genes: PON2

14. (reversible) (No2)
   5.8137e-08 prot_Q15165 [extracellular] + pmet_HMR_3920_REV [cytosol] → H2O [cytosol] + homocysteine-thiolactone [cytosol]
   Genes: PON2

15. (No2)
   pmet_HMR_3877 [cytosol] + 4.1671e-08 prot_Q96HN2 [extracellular] → adenosine [cytosol] + homocysteine [cytosol]
   Genes: AHCYL2

16. (No3)
   pmet_HMR_3877 [cytosol] + 4.1671e-08 prot_O43865 [extracellular] → adenosine [cytosol] + homocysteine [cytosol]
   Genes: AHCYL1

17. (No1)
   H2O [cytosol] + L-cystathionine [cytosol] + 3.7037e-05 prot_P32929 [extracellular] → 2-oxobutyrate [cytosol] + cysteine [cytosol] + H+ [cytosol] + NH3 [cytosol]
   Genes: CTH

18. (arm)
   AKG + cysteine → pmet_HMR_3912  (cytosol)
   Genes: GOT1 or GOT2

19. (No1)
   8.6266e-07 prot_P17174 [extracellular] + pmet_HMR_3912 [cytosol] → glutamate [cytosol] + mercaptopyruvate [cytosol]
   Genes: GOT1

20. (arm)
   3-sulfopyruvate + glutamate → pmet_HMR_8066  (cytosol)
   Genes: GOT1 or GOT2

21. (No1)
   8.6266e-07 prot_P17174 [extracellular] + pmet_HMR_8066 [cytosol] → AKG [cytosol] + L-cysteate [cytosol]
   Genes: GOT1

22. (reversible) (arm)
   AKG + L-cysteate → pmet_HMR_8066_REV  (cytosol)
   Genes: GOT1 or GOT2

23. (reversible) (No1)
   8.6266e-07 prot_P17174 [extracellular] + pmet_HMR_8066_REV [cytosol] → 3-sulfopyruvate [cytosol] + glutamate [cytosol]
   Genes: GOT1

24. (reversible) (No1)
   3-sulfopyruvate [cytosol] + H+ [cytosol] + NADH [cytosol] + 3.5251e-08 prot_P40925 [extracellular] → (S)-3-sulfolactate [cytosol] + NAD+ [cytosol]
   Genes: MDH1

25. (No1)
   (S)-3-sulfolactate [cytosol] + NAD+ [cytosol] + 1.8519e-06 prot_P40925 [extracellular] → 3-sulfopyruvate [cytosol] + H+ [cytosol] + NADH [cytosol]
   Genes: MDH1

26. (reversible) (arm)
   glutamate + mercaptopyruvate → pmet_HMR_3912_REV  (cytosol)
   Genes: GOT1 or GOT2

27. (reversible) (No1)
   8.6266e-07 prot_P17174 [extracellular] + pmet_HMR_3912_REV [cytosol] → AKG [cytosol] + cysteine [cytosol]
   Genes: GOT1

28. (No1)
   cysteine [cytosol] + H2O [cytosol] + 3.7037e-05 prot_P32929 [extracellular] → 2 H+ [cytosol] + H2S [cytosol] + NH3 [cytosol] + pyruvate [cytosol]
   Genes: CTH

29. L-Cysteine L-Homocysteine-Lyase (Deaminating) (reversible) (No1)
   H+ [cytosol] + H2S [cytosol] + NH4+ [cytosol] + pyruvate [cytosol] + 3.7037e-05 prot_P32929 [extracellular] → cysteine [cytosol] + H2O [cytosol]
   Genes: CTH

30. L-Cysteine L-Homocysteine-Lyase (Deaminating) (No1)
   cysteine [cytosol] + H2O [cytosol] + 3.7037e-05 prot_P32929 [extracellular] → H+ [cytosol] + H2S [cytosol] + NH4+ [cytosol] + pyruvate [cytosol]
   Genes: CTH

31. (reversible) (arm)
   2 cysteine + NADP+ → pmet_HMR_3995_REV  (cytosol)
   Genes: ATG9B or TXNRD2 or TXNRD3 or TXNRD1

32. (reversible) (No1)
   5.9647e-06 prot_Q674R7 [extracellular] + pmet_HMR_3995_REV [cytosol] → cystine [cytosol] + H+ [cytosol] + NADPH [cytosol]
   Genes: ATG9B

33. (arm)
   cystine + H+ + NADPH → pmet_HMR_3995  (cytosol)
   Genes: ATG9B or TXNRD2 or TXNRD3 or TXNRD1

34. (No1)
   pmet_HMR_3995 [cytosol] + 8.3417e-06 prot_Q674R7 [extracellular] → 2 cysteine [cytosol] + NADP+ [cytosol]
   Genes: ATG9B

35. (No2)
   8.3417e-06 prot_Q9NNW7 [extracellular] + pmet_HMR_3995 [cytosol] → 2 cysteine [cytosol] + NADP+ [cytosol]
   Genes: TXNRD2

36. (No3)
   8.3417e-06 prot_Q86VQ6 [extracellular] + pmet_HMR_3995 [cytosol] → 2 cysteine [cytosol] + NADP+ [cytosol]
   Genes: TXNRD3

37. (No4)
   8.3417e-06 prot_Q16881 [extracellular] + pmet_HMR_3995 [cytosol] → 2 cysteine [cytosol] + NADP+ [cytosol]
   Genes: TXNRD1

38. (reversible) (No2)
   5.9647e-06 prot_Q9NNW7 [extracellular] + pmet_HMR_3995_REV [cytosol] → cystine [cytosol] + H+ [cytosol] + NADPH [cytosol]
   Genes: TXNRD2

39. (reversible) (No3)
   5.9647e-06 prot_Q86VQ6 [extracellular] + pmet_HMR_3995_REV [cytosol] → cystine [cytosol] + H+ [cytosol] + NADPH [cytosol]
   Genes: TXNRD3

40. (reversible) (No4)
   5.9647e-06 prot_Q16881 [extracellular] + pmet_HMR_3995_REV [cytosol] → cystine [cytosol] + H+ [cytosol] + NADPH [cytosol]
   Genes: TXNRD1

41. (reversible) (No2)
   1.1871e-06 prot_P00505 [extracellular] + pmet_HMR_3912_REV [cytosol] → AKG [cytosol] + cysteine [cytosol]
   Genes: GOT2

42. (reversible) (No2)
   6.3131e-07 prot_P00505 [extracellular] + pmet_HMR_8066_REV [cytosol] → 3-sulfopyruvate [cytosol] + glutamate [cytosol]
   Genes: GOT2

43. (No2)
   6.3131e-07 prot_P00505 [extracellular] + pmet_HMR_8066 [cytosol] → AKG [cytosol] + L-cysteate [cytosol]
   Genes: GOT2

44. (arm)
   H+ + mercaptopyruvate + sulfite → pmet_HMR_3928  (cytosol)
   Genes: MPST or TST

45. (No1)
   pmet_HMR_3928 [cytosol] + 1.213e-06 prot_P25325 [extracellular] → H2S2O3 [cytosol] + pyruvate [cytosol]
   Genes: MPST

46. (No2)
   pmet_HMR_3928 [cytosol] + 5.171e-05 prot_Q16762 [extracellular] → H2S2O3 [cytosol] + pyruvate [cytosol]
   Genes: TST

47. (arm)
   mercaptopyruvate + sulfite → pmet_HMR_6515  (cytosol)
   Genes: MPST or TST

48. (No1)
   1.213e-06 prot_P25325 [extracellular] + pmet_HMR_6515 [cytosol] → pyruvate [cytosol] + thiosulfate [cytosol]
   Genes: MPST

49. (No2)
   5.171e-05 prot_Q16762 [extracellular] + pmet_HMR_6515 [cytosol] → pyruvate [cytosol] + thiosulfate [cytosol]
   Genes: TST

50. (arm)
   hydrogen-cyanide + mercaptopyruvate → pmet_HMR_6518  (cytosol)
   Genes: MPST or TST

51. (No1)
   1.213e-06 prot_P25325 [extracellular] + pmet_HMR_6518 [cytosol] → H+ [cytosol] + pyruvate [cytosol] + thiocyanate [cytosol]
   Genes: MPST

52. (No2)
   5.171e-05 prot_Q16762 [extracellular] + pmet_HMR_6518 [cytosol] → H+ [cytosol] + pyruvate [cytosol] + thiocyanate [cytosol]
   Genes: TST

53. (reversible) (arm)
   H+ + mercaptopyruvate + NADH → pmet_HMR_6519_REV  (cytosol)
   Genes: LDHB or UEVLD

54. (reversible) (No1)
   1.0415e-06 prot_P07195 [extracellular] + pmet_HMR_6519_REV [cytosol] → 3-mercaptolactate [cytosol] + NAD+ [cytosol]
   Genes: LDHB

55. (arm)
   3-mercaptolactate + NAD+ → pmet_HMR_6519  (cytosol)
   Genes: LDHB or UEVLD

56. (No1)
   4.6296e-06 prot_P07195 [extracellular] + pmet_HMR_6519 [cytosol] → H+ [cytosol] + mercaptopyruvate [cytosol] + NADH [cytosol]
   Genes: LDHB

57. (No2)
   4.6296e-06 prot_Q8IX04 [extracellular] + pmet_HMR_6519 [cytosol] → H+ [cytosol] + mercaptopyruvate [cytosol] + NADH [cytosol]
   Genes: UEVLD

58. (reversible) (No2)
   1.0415e-06 prot_Q8IX04 [extracellular] + pmet_HMR_6519_REV [cytosol] → 3-mercaptolactate [cytosol] + NAD+ [cytosol]
   Genes: UEVLD

59. (No2)
   6.3131e-07 prot_P00505 [extracellular] + pmet_HMR_3912 [cytosol] → glutamate [cytosol] + mercaptopyruvate [cytosol]
   Genes: GOT2

60. (No1)
   PAPS [cytosol] + thioredoxin [cytosol] + 0.0022401 prot_P0DMM9 [extracellular] → oxidized thioredoxin [cytosol] + PAP [cytosol] + sulfite [cytosol]
   Genes: SULT1A3

61. (No1)
   methylthioribose-1p [cytosol] + 8.3417e-08 prot_Q9BV20 [extracellular] → S-methyl-5-thio-D-ribulose-1-phosphate [cytosol]
   Genes: MRI1

62. (No1)
   S-methyl-5-thio-D-ribulose-1-phosphate [cytosol] + 1.6835e-05 prot_Q96GX9 [extracellular] → 2,3-diketo-5-methylthiopentyl-1-phosphate [cytosol] + H2O [cytosol]
   Genes: APIP

63. (No1)
   2,3-diketo-5-methylthiopentyl-1-phosphate [cytosol] + H2O [cytosol] + 2.8044e-05 prot_Q9UHY7 [extracellular] → 1,2-dihydroxy-5-(methylthio)pent-1-en-3-one [cytosol] + Pi [cytosol]
   Genes: ENOPH1

64. (No1)
   1,2-dihydroxy-5-(methylthio)pent-1-en-3-one [cytosol] + O2 [cytosol] + 2.354e-05 prot_Q9BV57 [extracellular] → 3-(methylthio)propionic acid [cytosol] + CO [cytosol] + formate [cytosol] + 2 H+ [cytosol]
   Genes: ADI1

65. (No1)
   1,2-dihydroxy-5-(methylthio)pent-1-en-3-one [cytosol] + O2 [cytosol] + 2.354e-05 prot_Q9BV57 [extracellular] → 4-methylthio-2-oxobutanoic acid [cytosol] + formate [cytosol] + 2 H+ [cytosol]
   Genes: ADI1

66. (No1)
   dehydroalanine [cytosol] + NADPH [cytosol] + PAPS [cytosol] + 0.0022401 prot_P0DMM9 [extracellular] → L-cysteate [cytosol] + NADP+ [cytosol] + PAP [cytosol]
   Genes: SULT1A3

67. (arm)
   DNA + SAM → pmet_HMR_8641  (nucleus)
   Genes: (DNMT3B and DNMT1) or TRDMT1 or DNMT3A

68. (No1)
   pmet_HMR_8641 [nucleus] + 0.021368 prot_P26358 [extracellular] + 0.021368 prot_Q9UBC3 [extracellular] → DNA-5-methylcytosine [nucleus] + H+ [nucleus] + SAH [nucleus]
   Genes: DNMT3B and DNMT1

69. (No2)
   pmet_HMR_8641 [nucleus] + 0.021368 prot_O14717 [extracellular] → DNA-5-methylcytosine [nucleus] + H+ [nucleus] + SAH [nucleus]
   Genes: TRDMT1

70. (No3)
   pmet_HMR_8641 [nucleus] + 0.021368 prot_Q9Y6K1 [extracellular] → DNA-5-methylcytosine [nucleus] + H+ [nucleus] + SAH [nucleus]
   Genes: DNMT3A

71. (No1)
   H2O [mitochondria] + O2 [mitochondria] + sulfite [mitochondria] + 9.8853e-06 prot_P51687 [extracellular] → H2O2 [mitochondria] + sulfate [mitochondria]
   Genes: SUOX

72. (No1)
   CoA [mitochondria] + H+ [mitochondria] + N-acetylmethionine [mitochondria] + 7.2117e-05 prot_Q8N159 [extracellular] → acetyl-CoA [mitochondria] + methionine [mitochondria]
   Genes: NAGS

73. (reversible) (No1)
   acetyl-CoA [mitochondria] + methionine [mitochondria] + 7.2117e-05 prot_Q8N159 [extracellular] → CoA [mitochondria] + H+ [mitochondria] + N-acetylmethionine [mitochondria]
   Genes: NAGS

74. (reversible) (No1)
   acetyl-CoA [mitochondria] + cysteine [mitochondria] + 7.2117e-05 prot_Q8N159 [extracellular] → CoA [mitochondria] + H+ [mitochondria] + N-acetyl-L-cysteine [mitochondria]
   Genes: NAGS

75. (No1)
   CoA [mitochondria] + H+ [mitochondria] + N-acetyl-L-cysteine [mitochondria] + 7.2117e-05 prot_Q8N159 [extracellular] → acetyl-CoA [mitochondria] + cysteine [mitochondria]
   Genes: NAGS

76. (arm)
   hydrogen-cyanide + thiosulfate → pmet_HMR_6520  (mitochondria)
   Genes: MPST or TST

77. (No1)
   2.4582e-05 prot_P25325 [extracellular] + pmet_HMR_6520 [mitochondria] → H+ [mitochondria] + sulfite [mitochondria] + thiocyanate [mitochondria]
   Genes: MPST

78. (reversible) (arm)
   H+ + sulfite + thiocyanate → pmet_HMR_6520_REV  (mitochondria)
   Genes: MPST or TST

79. (reversible) (No1)
   1.213e-06 prot_P25325 [extracellular] + pmet_HMR_6520_REV [mitochondria] → hydrogen-cyanide [mitochondria] + thiosulfate [mitochondria]
   Genes: MPST

80. (reversible) (No2)
   5.171e-05 prot_Q16762 [extracellular] + pmet_HMR_6520_REV [mitochondria] → hydrogen-cyanide [mitochondria] + thiosulfate [mitochondria]
   Genes: TST

81. (No2)
   2.5961e-05 prot_Q16762 [extracellular] + pmet_HMR_6520 [mitochondria] → H+ [mitochondria] + sulfite [mitochondria] + thiocyanate [mitochondria]
   Genes: TST

82. (No1)
   3-sulfopyruvate [mitochondria] + glutamate [mitochondria] + 6.3131e-07 prot_P00505 [extracellular] → AKG [mitochondria] + L-cysteate [mitochondria]
   Genes: GOT2

83. (reversible) (No1)
   AKG [mitochondria] + L-cysteate [mitochondria] + 6.3131e-07 prot_P00505 [extracellular] → 3-sulfopyruvate [mitochondria] + glutamate [mitochondria]
   Genes: GOT2

84. (reversible) (No1)
   3-sulfopyruvate [mitochondria] + H+ [mitochondria] + NADH [mitochondria] + 3.5251e-08 prot_P40926 [extracellular] → (S)-3-sulfolactate [mitochondria] + NAD+ [mitochondria]
   Genes: MDH2

85. (No1)
   (S)-3-sulfolactate [mitochondria] + NAD+ [mitochondria] + 1.8519e-06 prot_P40926 [extracellular] → 3-sulfopyruvate [mitochondria] + H+ [mitochondria] + NADH [mitochondria]
   Genes: MDH2

Genes: MAT2B, MAT2A, AHCY, AHCYL2, AHCYL1, CTH, GOT1, GOT2, MTR, ACY1, PON3, PON2, MPST, TST, ATG9B, TXNRD2, TXNRD3, TXNRD1, SUOX, SULT1A3, MRI1, APIP, ENOPH1, ADI1, NAGS, LDHB, UEVLD, MDH1, MDH2, DNMT3B, DNMT1, TRDMT1, DNMT3A